A KEGG organism pathway
Organism: Burkholderia pseudomallei MSHR511 (Prokaryotes > Bacteria > Betaproteobacteria > Burkholderia)
The steps and any description are KEGG's general ones. This genome's genes are matched to them by orthology.

[Interactions and regulation (reference wiring, genes placed by orthology)]
  ptsP activates BBQ_5020 [ptsH]/BBQ_2969 [ptsH] by phosphorylation.
  BBQ_5020 [ptsH]/BBQ_2969 [ptsH] activates nagE and BBQ_2970 [manXa] by phosphorylation.
  BBQ_2970 [manXa] is linked to D-Mannose 6-phosphate (relation type not given).
  nagE is linked to N-Acetyl-D-glucosamine 6-phosphate (relation type not given).
  ptsP activates ptsP/BBQ_5020 [ptsH]/BBQ_2969 [ptsH] by phosphorylation.
  D-Mannose is linked to BBQ_2970 [manXa] (relation type not given).
  N-Acetyl-D-glucosamine is linked to nagE (relation type not given).
  Nitrogen is linked to ptsN (relation type not given).

[Genes]
  ptsP (BBQ_2968): phosphoenolpyruvate-protein phosphotransferase [K08483; EC 2.7.3.9]
  BBQ_5020: phosphocarrier, HPr family protein [K02784]
  BBQ_2969: phosphocarrier, HPr family protein [K02784]
  nagE (BBQ_2908): PTS system, N-acetylglucosamine-specific IIBC component [K02804; EC 2.7.1.193]
  BBQ_2970: PTS system fructose IIA component family protein [K02793; EC 2.7.1.191]
  ptsP (BBQ_2909): phosphoenolpyruvate-protein phosphotransferase [K23993; EC 2.7.3.9, 2.7.1.202]
  ptsN (BBQ_2874): PTS IIA-like nitrogen-regulatory protein PtsN [K02806; EC 2.7.1.-]

[Compounds on the reference map, across all species]
Pyruvate; D-Glucose; Ascorbate; Phosphoenolpyruvate; Sucrose; D-Glucose 6-phosphate; D-Fructose; D-Galactose; N-Acetyl-D-glucosamine; D-Mannose; Cellobiose; Maltose; Lactose; D-Mannose 6-phosphate; D-Glucosamine; D-Glucosamine 6-phosphate; D-Fructose 1,6-bisphosphate; N-Acetyl-D-glucosamine 6-phosphate; Mannitol; D-Mannitol 1-phosphate; alpha,alpha'-Trehalose 6-phosphate; Nitrogen; D-Sorbitol; alpha,alpha-Trehalose; D-Fructose 1-phosphate; Sorbitol 6-phosphate; D-Galactose 6-phosphate; N-Acetyl-D-galactosamine; Salicin; Sorbose; Chitobiose; Galactitol; D-Glucoside; D-Galactosamine; N-Acetylmuramate; Sorbose 1-phosphate; Maltose 6'-phosphate; 2-Amino-2-deoxy-D-gluconate; 6-Phospho-beta-D-glucosyl-(1,4)-D-glucose; Lactose 6'-phosphate; Arbutin; Arbutin 6-phosphate; Salicin 6-phosphate; Galactitol 1-phosphate; N-Acetyl-D-galactosamine 6-phosphate; D-Galactosamine 6-phosphate; 2-O-(alpha-D-Mannosyl)-D-glycerate; L-Ascorbate 6-phosphate; Fructoselysine; Fructoselysine 6-phosphate; Sucrose 6-phosphate; N-Acetylmuramic acid 6-phosphate; 2-O-(6-Phospho-alpha-mannosyl)-D-glycerate; D-Glucosaminate-6-phosphate; Glucoselysine; Glucoselysine-6-phosphate; N,N'-Diacetylchitobiose 6'-phosphate

The pathway described above: Phosphotransferase system (PTS) - Burkholderia pseudomallei MSHR511
KEGG pathway bpsm02060
Class: Environmental Information Processing > Membrane transport

The phosphoenolpyruvate (PEP)-dependent phosphotransferase system (PTS) is a major mechanism used by bacteria for uptake of carbohydrates, particularly hexoses, hexitols, and disaccharides, where the source of energy is from PEP. The PTS consists of two general components, enzyme I (EI) and histidine phosphocarrier protein (HPr), and of membrane-bound sugar specific permeases (enzymes II). Each enzyme II (EII) complex consists of one or two hydrophobic integral membrane domains (domains C and D) and two hydrophilic domains (domains A and B). EII complexes may exist as distinct proteins or as a single multidomain protein. The PTS catalyzes the uptake of carbohydrates and their conversion into their respective phosphoesters during transport. There are four successive phosphoryl transfers in the PTS. Initial autophosphorylation of EI, using PEP as a substrate, is followed by transfer of the phosphoryl group from EI to HPr. EIIA catalyzes the self-phosphoryl transfer from HPr after which the phosphoryl group is transferred to histidine or cysteine residues of EIIB. The sugar is transported through the membrane-bound EIIC and is phosphorylated by the appropriate sugar-specific EIIB.

[Related pathways]
  Fructose and mannose metabolism
